Pathway: Two-component system - Lacticaseibacillus paracasei LOCK919
KEGG pathway lcl02020
Organism: Lacticaseibacillus paracasei LOCK919 (Prokaryotes > Bacteria > Bacilli > Lacticaseibacillus)
Derived from the reference map by orthology, which does not show that the pathway is active here.
Class: Environmental Information Processing > Signal transduction

Interactions and regulation (reference wiring, genes placed by orthology)
- Key: -> activation, -| inhibition, => induced expression, =| repressed expression, --- binding, -+- dissociation, ..> indirect effect, -/- lost interaction, ... state change.
- Orthophosphate is linked to LOCK919_1080 [phoR] (relation type not given)
- LOCK919_1080 [phoR] -> LOCK919_1079 [phoB1] (phosphorylation)
- Bacitracin/Ramoplanin A2/Vancomycin is linked to LOCK919_1838 [liaS] (relation type not given)
- LOCK919_1838 [liaS] -> LOCK919_1837 [liaR] (phosphorylation)
- LOCK919_1837 [liaR] => LOCK919_1838 [liaS]; LOCK919_1837 [liaR]
- LOCK919_1405 [desK] -> LOCK919_1404 [desR] (phosphorylation)
- LOCK919_3069 [vicK] -> LOCK919_3070 [vicR]/LOCK919_1095 [vicR] (phosphorylation)
- Bacitracin is linked to the complex of LOCK919_1592 [braE] + LOCK919_1593 [braD] (relation type not given)
- LOCK919_0813 [ciaH] -| LOCK919_0812 [ciaR]
- LOCK919_0812 [ciaR] => LOCK919_0812 [ciaR]; LOCK919_0813 [ciaH]
- LOCK919_1850 [arlS] -> LOCK919_1851 [arlR] (phosphorylation)
- LOCK919_0553 [nisK] -> LOCK919_0552 [nisR] (phosphorylation)
- LOCK919_0552 [nisR] => LOCK919_0553 [nisK]; LOCK919_0552 [nisR]
- LOCK919_1592 [braE] -> LOCK919_1915 [braS]/LOCK919_1594 [braS]
- LOCK919_1915 [braS]/LOCK919_1594 [braS] -> LOCK919_1595 [braR] (phosphorylation)
- LOCK919_1595 [braR] => LOCK919_1593 [braD]; LOCK919_1592 [braE]; LOCK919_1913 [bceA]; LOCK919_1912 [bceB]

Genes
- LOCK919_1080: Phosphate regulon sensor protein PhoR [K07636; EC 2.7.13.3]
- LOCK919_1079: Alkaline phosphatase synthesis transcriptional regulatory protein PhoP [K07658]
- LOCK919_1081: Phosphate ABC transporter, periplasmic phosphate-binding protein PstS [K02040]
- LOCK919_1464: Phosphate ABC transporter, periplasmic phosphate-binding protein PstS [K02040]
- LOCK919_3065: Serine protease, DegP/HtrA, do-like protein [K04771; EC 3.4.21.107]
- LOCK919_3069: Two-component sensor kinase SA14-24 [K07652; EC 2.7.13.3]
- LOCK919_3070: Two-component response regulator SA14-24 [K07668]
- LOCK919_1095: Two-component response regulator [K07668]
- LOCK919_0001: Chromosomal replication initiator protein DnaA [K02313]
- LOCK919_1913: ABC transporter, ATP-binding protein [K11631]
- LOCK919_1912: ABC-type antimicrobial peptide transport system, permease component [K11632]
- LOCK919_1592: ABC transporter permease protein [K19084]
- LOCK919_1593: ABC transporter ATP-binding protein YvcR [K19083]
- LOCK919_1915: Sensor histidine kinase [K19081; EC 2.7.13.3]
- LOCK919_1594: Signal transduction histidine kinase [K19081; EC 2.7.13.3]
- LOCK919_1595: DNA-binding response regulator, OmpR family [K19082]
- LOCK919_0895: D-alanine--poly phosphoribitol ligase subunit 1 [K03367; EC 6.1.1.13]
- LOCK919_0896: D-alanyl transfer protein DltB [K03739]
- LOCK919_0897: D-alanine--poly phosphoribitol ligase subunit 2 [K14188; EC 6.1.1.13]
- LOCK919_0898: D-alanyl transfer protein DltD [K03740]
- LOCK919_2448: Lysyl-tRNA synthetase, class II [K14205; EC 2.3.2.3]
- LOCK919_0813: Hypothetical protein [K14982; EC 2.7.13.3]
- LOCK919_0812: Two component system response regulator CiaR [K14983]
- LOCK919_1850: Two-component system histidine kinase [K18940; EC 2.7.13.3]
- LOCK919_1851: DNA-binding heavy metal response regulator [K18941]
- LOCK919_0553: Signal transduction histidine kinase [K20487; EC 2.7.13.3]
- LOCK919_0552: DNA-binding response regulator, OmpR family [K20488]
- LOCK919_2038: Citrate lyase synthetase [K01910; EC 6.2.1.22]
- LOCK919_2037: Citrate lyase gamma chain, acyl carrier protein [K01646]
- LOCK919_2036: Citrate lyase beta chain [K01644; EC 4.1.3.34]
- LOCK919_2035: Citrate lyase alpha chain [K01643; EC 2.8.3.10]
- LOCK919_2034: Apo-citrate lyase phosphoribosyl-dephospho-CoA transferase [K05964; EC 2.7.7.61]
- LOCK919_2031: Triphosphoribosyl-dephospho-coenzymeA synthase [K05966; EC 2.4.2.52]
- LOCK919_3125: NAD-dependent malic enzyme [K00027; EC 1.1.1.38]
- LOCK919_3126: Malate Na+ symporter [K11616]
- LOCK919_2611: Three-component quorum-sensing regulatory system, response regulator [K07707]
- LOCK919_1405: Sensor histidine kinase [K07778; EC 2.7.13.3]
- LOCK919_1404: Two-component response regulator [K07693]
- LOCK919_1838: Sensor histidine kinase VraS [K11617; EC 2.7.13.3]
- LOCK919_1837: Two component transcriptional regulator VraR [K11618]
- LOCK919_1839: Transporter associated with VraSR [K11622]
- LOCK919_1823: Glutamine synthetase type I [K01915; EC 6.3.1.2]
- LOCK919_0532: Glutamine synthetase [K01915; EC 6.3.1.2]
- LOCK919_1959: 3-ketoacyl-CoA thiolase / Acetyl-CoA acetyltransferase [K00626; EC 2.3.1.9]
- LOCK919_2382: Cytochrome d ubiquinol oxidase subunit I [K00425; EC 7.1.1.7]
- LOCK919_0015: Cytochrome d ubiquinol oxidase subunit I [K00425; EC 7.1.1.7]
- LOCK919_2381: Cytochrome d ubiquinol oxidase subunit II [K00426; EC 7.1.1.7]
- LOCK919_0016: cytochrome d ubiquinol oxidase, subunit II [K00426; EC 7.1.1.7]
- LOCK919_2175: UDP-N-acetylglucosamine 2-epimerase [K01791; EC 5.1.3.14]
